beta-Alanine metabolism in Niabella soli DSM 19437
Subsystem of KBase model GCF_000243115.2, a genome-scale metabolic model of Niabella soli DSM 19437. It holds 4 reactions and 5 genes.
The model file names no subsystems; reactions are grouped by the subsystem or pathway that their identifiers have in BiGG, VMH, KEGG or MetaCyc, so a group may be only a fragment of its pathway.

reaction | equation | compartment | EC | gene rule | PMID
rxn02181_c0: 3-Hydroxypropionyl-CoA hydro-lyase | 3-Hydroxypropanoyl-CoA ⇌ H2O + Acrylyl-CoA | cytosol | 4.2.1.116, 4.2.1.17 | NIASO_RS15785 | -
rxn00346_c0: L-aspartate 1-carboxy-lyase (beta-alanine-forming) | L-Aspartate + H+ → CO2 + beta-Alanine | cytosol | 4.1.1.11, 4.1.1.15 | NIASO_RS03985 | -
rxn00653_c0: 3-aminopropanal:NAD+ oxidoreductase | NADH + 2 H+ + beta-Alanine ⇌ H2O + NAD + 3-Aminopropanal | cytosol | 1.2.1.-, 1.2.1.19, 1.2.1.3 | NIASO_RS18515 and NIASO_RS16975 | -
rxn01791_c0: (R)-Pantoate:beta-alanine ligase (AMP-forming) | ATP + beta-Alanine + Pantoate → PPi + AMP + 2 H+ + PAN | cytosol | 6.3.2.1 | NIASO_RS06235 | -

Genes: NIASO_RS15785, NIASO_RS03985, NIASO_RS18515, NIASO_RS16975, NIASO_RS06235